Alanine, aspartate and glutamate metabolism in Mycoplasma sp. (ex Biomphalaria glabrata)
Subsystem of 1749074.0 (lanl/friendlyNets), a genome-scale metabolic model of Mycoplasma sp. (ex Biomphalaria glabrata). It holds 6 reactions and 4 genes.
The model file names no subsystems; reactions are grouped by the subsystem or pathway that their identifiers have in BiGG, VMH, KEGG or MetaCyc, so a group may be only a fragment of its pathway.

1. Carbon-dioxide:ammonia ligase (ADP-forming,carbamate-phosphorylating), EC 6.3.4.16, 6.3.4.16-
   H2O + 2 ATP + CO2 + NH3 => Carbamoylphosphate + 2 ADP + Phosphate + 3 H+  (cytosol)
   Genes: WP_237076056.1

2. L-Glutamate:ammonia ligase (ADP-forming), EC 6.3.1.2
   ATP + NH3 + L-Glutamate => ADP + Phosphate + L-Glutamine + H+  (cytosol)
   Genes: WP_085056414.1

3. L-Glutamine amidohydrolase, EC 3.5.1.2, 3.5.1.38, 6.3.5.4
   H2O + L-Glutamine => NH3 + L-Glutamate  (cytosol)
   Genes: WP_085056194.1 or WP_085056196.1

4. L-Aspartate:2-oxoglutarate aminotransferase, EC 2.6.1.1
   Oxaloacetate + L-Glutamate => 2-Oxoglutarate + L-Aspartate  (cytosol)

5. L-glutamate:NAD+ oxidoreductase (transaminating), EC 1.4.1.14
   2-Oxoglutarate + NADH + L-Glutamine + H+ => NAD + 2 L-Glutamate  (cytosol)

6. L-glutamine:D-fructose-6-phosphate isomerase (deaminating), EC 2.6.1.16
   6-O-phosphonato-beta-D-fructofuranose + L-Glutamine => L-Glutamate + D-Glucosamine phosphate  (cytosol)

Genes: WP_085056414.1, WP_237076056.1, WP_085056194.1, WP_085056196.1